One subsystem of Ecoli_WT_BlockedRemoved (lasillje/MSC-Thermo), a genome-scale metabolic model of an organism or community that the file does not name: 13 reactions.
The model file names no subsystems; reactions are grouped by the subsystem or pathway that their identifiers have in BiGG, VMH, KEGG or MetaCyc, so a group may be only a fragment of its pathway.

- asp-L + ATP C10H12N5O13P3 <=> 4-Phospho-L-aspartate + ADP C10H12N5O10P2 + 0.614429 H+ in the cytosol. Aspartate kinase (EC 2.7.2.4), no gene assigned.
- L-Aspartate 4-semialdehyde + NADP+ + Phosphate <=> 4-Phospho-L-aspartate + NADPH + 1.46128 H+ in the cytosol. Aspartate-semialdehyde dehydrogenase (EC 1.2.1.11), no gene assigned.
- hom-L + NADP+ <=> L-Aspartate 4-semialdehyde + NADPH + 1.04488 H+ in the cytosol. Homoserine dehydrogenase (NADPH) (EC 1.1.1.3), no gene assigned.
- L-Aspartate 4-semialdehyde + Pyruvate <=> 2,3-Dihydrodipicolinate + 2 H2O + 0.846847 H+ in the cytosol. Dihydrodipicolinate synthase, no gene assigned.
- 2,3-Dihydrodipicolinate + NADPH + H+ <=> NADP+ + 2,3,4,5-Tetrahydrodipicolinate in the cytosol. Dihydrodipicolinate reductase (NADPH) (EC 1.3.1.26), no gene assigned.
- H2O + Succinyl-CoA + 2,3,4,5-Tetrahydrodipicolinate <=> CoA + N-Succinyl-2-L-amino-6-oxoheptanedioate in the cytosol. Tetrahydrodipicolinate succinylase (EC 2.3.1.117), no gene assigned.
- 2-Oxoglutarate + N-Succinyl-LL-2,6-diaminoheptanedioate + 0.169021 H+ <=> glu-L + N-Succinyl-2-L-amino-6-oxoheptanedioate in the cytosol. Succinyldiaminopimelate transaminase (EC 2.6.1.17), no gene assigned.
- ATP C10H12N5O13P3 + hom-L <=> ADP C10H12N5O10P2 + O-Phospho-L-homoserine + 1.08364 H+ in the cytosol. Homoserine kinase (EC 2.7.1.39), no gene assigned.
- H2O + O-Phospho-L-homoserine + 0.0444126 H+ <=> Phosphate + thr-L in the cytosol. Threonine synthase (EC 4.2.3.1), no gene assigned.
- H2O + N-Succinyl-LL-2,6-diaminoheptanedioate + 0.169021 H+ <=> 26dap-LL + Succinate in the cytosol. Succinyl-diaminopimelate desuccinylase (EC 3.5.1.18), no gene assigned.
- 26dap-LL <=> Meso-2,6-Diaminoheptanedioate in the cytosol. Diaminopimelate epimerase (EC 5.1.1.7), no gene assigned.
- Meso-2,6-Diaminoheptanedioate + H2O <=> co2tot + lys-L in the cytosol. Diaminopimelate decarboxylase (EC 4.1.1.20), no gene assigned.
- lys-L + H2O <=> 1,5-Diaminopentane + co2tot in the cytosol. Lysine decarboxylase (EC 4.1.1.18), no gene assigned.

Subsystem: Threonine and Lysine Metabolism